One subsystem of B_producta (DriesClose/Validation-PaRMMoSaHN), a genome-scale metabolic model of an organism or community that the file does not name: 18 reactions and 2 genes.

1. Tryptamine:oxygen oxidoreductase(deaminating)(flavin-containing), EC 1.4.3.4, 1.4.3.9
   H2O + O2 + Tryptamine → H2O2 + NH3 + Indoleacetaldehyde  (cytosol)
   Genes: OCPOBL_01345 or OCPOBL_01800
   KEGG R02173; MetaNetX MNXR104952

2. Tyramine:oxygen oxidoreductase(deaminating)(flavin-containing), EC 1.4.3.4, 1.4.3.9
   H2O + O2 + Tyramine → H2O2 + NH3 + 4-Hydroxyphenylacetaldehyde  (cytosol)
   Genes: OCPOBL_01345 or OCPOBL_01800
   KEGG R02382; MetaNetX MNXR104996

3. Aminoacetone:oxygen oxidoreductase(deaminating)(flavin-containing), EC 1.4.3.4, 1.4.3.9
   H2O + O2 + Aminoacetone → H2O2 + NH3 + 2-Oxopropanal  (cytosol)
   Genes: OCPOBL_01345 or OCPOBL_01800
   KEGG R02529; MetaNetX MNXR95149

4. 4-[(1R)-2-Amino-1-hydroxyethyl]-1,2-benzenediol:oxygen oxidoreductase(deaminating)(flavin-containing), EC 1.4.3.4, 1.4.3.9
   H2O + O2 + Arterenol → H2O2 + NH3 + 3,4-Dihydroxymandelaldehyde  (cytosol)
   Genes: OCPOBL_01345 or OCPOBL_01800
   KEGG R02532; MetaNetX MNXR94988

5. Phenethylamine:oxygen oxidoreductase (deaminating), EC 1.4.3.4, 1.4.3.9
   H2O + O2 + Phenethylamine → H2O2 + NH3 + alpha-Tolualdehyde  (cytosol)
   Genes: OCPOBL_01345 or OCPOBL_01800
   KEGG R02613; MetaNetX MNXR102461

6. 5-Hydroxytryptamine:oxygen oxidoreductase(deaminating)(flavin-containing), EC 1.4.3.4, 1.4.3.9
   H2O + O2 + Serotonin → H2O2 + NH3 + 5-Hydroxyindoleacetaldehyde  (cytosol)
   Genes: OCPOBL_01345 or OCPOBL_01800
   KEGG R02908; MetaNetX MNXR95082

7. 4-[(1R)-1-Hydroxy-2-(methylamino)ethyl]-1,2-benzenediol:oxygen oxidoreductase(deaminating)(flavin-containing), EC 1.4.3.4, 1.4.3.9
   H2O + O2 + L-Adrenaline → H2O2 + Methanamine + 3,4-Dihydroxymandelaldehyde  (cytosol)
   Genes: OCPOBL_01345 or OCPOBL_01800
   KEGG R02919; MetaNetX MNXR107825

8. N-Acetylputrescine:oxygen oxidoreductase(deaminating)(flavin-containing), EC 1.4.3.4, 1.4.3.9
   H2O + O2 + N-Acetylputrescine → H2O2 + NH3 + N4-Acetylaminobutanal  (cytosol)
   Genes: OCPOBL_01345 or OCPOBL_01800
   KEGG R04025; MetaNetX MNXR95900

9. 4-(2-Aminoethyl)-1,2-benzenediol:oxygen oxidoreductase(deaminating)(flavin-containing), EC 1.4.3.4, 1.4.3.9
   H2O + O2 + Dopamine → H2O2 + NH3 + Protocatechuatealdehyde  (cytosol)
   Genes: OCPOBL_01345 or OCPOBL_01800
   KEGG R04300; MetaNetX MNXR94989

10. N-Methylhistamine:oxygen oxidoreductase (deaminating) (copper-containing), EC 1.4.3.4, 1.4.3.9
   H2O + O2 + 3-Methylhistamine → H2O2 + NH3 + Methylimidazoleacetaldehyde  (cytosol)
   Genes: OCPOBL_01345 or OCPOBL_01800
   KEGG R04674; MetaNetX MNXR109037

11. 3-Methoxytyramine:oxygen oxidoreductase (deaminating) (copper-containing), EC 1.4.3.4, 1.4.3.9
   H2O + O2 + 3-Methoxytyramine → H2O2 + NH3 + 3-Methoxy-4-hydroxyphenylacetaldehyde  (cytosol)
   Genes: OCPOBL_01345 or OCPOBL_01800
   KEGG R04890; MetaNetX MNXR94931

12. L-Normetanephrine:oxygen oxidoreductase (deaminating) (copper-containing), EC 1.4.3.4, 1.4.3.9
   H2O + O2 + L-Normetanephrine → H2O2 + NH3 + 3-Methoxy-4-hydroxyphenylglycolaldehyde  (cytosol)
   Genes: OCPOBL_01345 or OCPOBL_01800
   KEGG R04893; MetaNetX MNXR109198

13. L-Metanephrine:oxygen oxidoreductase (deaminating) (flavin-containing), EC 1.4.3.4, 1.4.3.9
   H2O + O2 + L-Metanephrine → H2O2 + Methanamine + 3-Methoxy-4-hydroxyphenylglycolaldehyde  (cytosol)
   Genes: OCPOBL_01345 or OCPOBL_01800
   KEGG R04894; MetaNetX MNXR109199

14. 3-Hydroxykynurenamine:oxygen oxidoreductase(deaminating)(flavin-containing), EC 1.4.3.4, 1.4.3.9
   O2 + 3-Hydroxykynurenamine → H2O2 + NH3 + Quinoline-4,8-diol  (cytosol)
   Genes: OCPOBL_01345 or OCPOBL_01800
   KEGG R04907; MetaNetX MNXR94907

15. 5-Hydroxykynurenamine:oxygen oxidoreductase(deaminating)(flavin-containing), EC 1.4.3.4, 1.4.3.9
   O2 + 5-Hydroxykynurenamine → H2O2 + NH3 + Quinoline-4,6-diol  (cytosol)
   Genes: OCPOBL_01345 or OCPOBL_01800

16. didemethylcitalopram:oxygen oxidoreductase(deaminating)(flavin-containing), EC 1.4.3.4, 1.4.3.9
   H2O + O2 + Didemethylcitalopram → H2O2 + NH3 + Citalopram aldehyde  (cytosol)
   Genes: OCPOBL_01345 or OCPOBL_01800
   KEGG R08348; MetaNetX MNXR97217

17. Citalopram:oxygen oxidoreductase(deaminating)(flavin-containing), EC 1.4.3.4, 1.4.3.9
   H2O + O2 + Citalopram → H2O2 + (CH3)2NH + Citalopram aldehyde  (cytosol)
   Genes: OCPOBL_01345 or OCPOBL_01800
   KEGG R08346; MetaNetX MNXR111897

18. Demethylcitalopram:oxygen oxidoreductase(deaminating)(flavin-containing), EC 1.4.3.4, 1.4.3.9
   H2O + O2 + Demethylcitalopram → H2O2 + Methanamine + Citalopram aldehyde  (cytosol)
   Genes: OCPOBL_01345 or OCPOBL_01800
   KEGG R08347; MetaNetX MNXR111898

Subsystem: L-tryptophan degradation VI (via tryptamine)